One subsystem of Geobacter (QCSB/FEM_GEM), a genome-scale metabolic model of Geobacter sulfurreducens PCA: 17 reactions and 17 genes.
The model file names no subsystems; reactions are grouped by the subsystem or pathway that their identifiers have in BiGG, VMH, KEGG or MetaCyc, so a group may be only a fragment of its pathway.

1. acetylornithine transaminase, EC 2.6.1.11
   N2-Acetyl-L-ornithine + 2-Oxoglutarate ⇌ N-Acetyl-L-glutamate 5-semialdehyde + L-Glutamate  (cytosol)
   Genes: GSU0151

2. N-acetyl-g-glutamyl-phosphate reductase, EC 1.2.1.38
   N-Acetyl-L-glutamate 5-semialdehyde + Nicotinamide adenine dinucleotide phosphate + Phosphate ⇌ H+ + N-Acetyl-L-glutamyl 5-phosphate + Nicotinamide adenine dinucleotide phosphate - reduced  (cytosol)
   Genes: GSU2874

3. N-acetylglutamate synthase, EC 2.3.1.1
   L-Glutamate + Acetyl-CoA → Coenzyme A + H+ + N-Acetyl-L-glutamate  (cytosol)
   Genes: GSU2061

4. acetylglutamate kinase, EC 2.7.2.8
   ATP + N-Acetyl-L-glutamate → ADP + N-Acetyl-L-glutamyl 5-phosphate  (cytosol)
   Genes: GSU0150

5. glutamate 5-kinase, EC 2.7.2.11
   ATP + L-Glutamate → ADP + L-Glutamate 5-phosphate  (cytosol)
   Genes: GSU3212

6. glutamate-5-semialdehyde dehydrogenase, EC 1.2.1.41
   H+ + Nicotinamide adenine dinucleotide phosphate - reduced + L-Glutamate 5-phosphate → Nicotinamide adenine dinucleotide phosphate + Phosphate + L-Glutamate 5-semialdehyde  (cytosol)
   Genes: GSU3211

7. L-glutamate 5-semialdehyde dehydratase (spontaneous)
   L-Glutamate 5-semialdehyde ⇌ H2O + H+ + 1-Pyrroline-5-carboxylate  (cytosol)
   Genes: G5SADs

8. 1-pyrroline-5-carboxylate dehydrogenase, EC 1.2.1.88, 1.5.1.12
   2 H2O + Nicotinamide adenine dinucleotide + 1-Pyrroline-5-carboxylate → H+ + L-Glutamate + Nicotinamide adenine dinucleotide - reduced  (cytosol)
   Genes: GSU3395

9. carbamate kinase
   ATP + Carbamate → ADP + Carbamoyl phosphate  (cytosol)
   Genes: GSU2487

10. ornithine carbamoyltransferase, EC 2.1.3.3
   Carbamoyl phosphate + L-Ornithine ⇌ H+ + Phosphate + L-Citrulline  (cytosol)
   Genes: GSU0152

11. argininosuccinate synthase, EC 6.3.4.5
   ATP + L-Aspartate + L-Citrulline → H+ + AMP + Diphosphate + N(omega)-(L-Arginino)succinate  (cytosol)
   Genes: GSU0153

12. argininosuccinate lyase, EC 4.3.2.1
   N(omega)-(L-Arginino)succinate ⇌ L-Arginine + Fumarate  (cytosol)
   Genes: GSU0156

13. arginine decarboxylase, EC 4.1.1.19
   H+ + L-Arginine → CO2 + Agmatine  (cytosol)
   Genes: GSU2537

14. carbamoyl-phosphate synthase (glutamine-hydrolysing), EC 6.3.5.5
   H2O + 2 ATP + L-Glutamine + Bicarbonate → 2 H+ + 2 ADP + L-Glutamate + Phosphate + Carbamoyl phosphate  (cytosol)
   Genes: GSU1273_or_GSU1276

15. spermidine synthase, EC 2.5.1.16
   S-Adenosylmethioninamine + Putrescine → H+ + 5-Methylthioadenosine + Spermidine  (cytosol)
   Genes: GSU2502

16. methylthioadenosine nucleosidase, EC 3.2.2.16, 3.2.2.9
   H2O + 5-Methylthioadenosine → Adenine + 5-Methylthio-D-ribose  (cytosol)
   Genes: GSU1897_or_GSU0453

17. 5'-methylthioadenosine phosphorylase, EC 2.4.2.28
   Phosphate + 5-Methylthioadenosine → Adenine + 5-Methylthio-5-deoxy-D-ribose 1-phosphate  (cytosol)
   Genes: GSU1112

Subsystem: Arginine and proline metabolism